One subsystem of ecModel_batch (SysBioChalmers/EnzymeConstrained_humanModels), a genome-scale metabolic model of Homo sapiens: 919 reactions and 56 genes (part 6 of 6).

reaction | equation | compartment | EC | gene rule | PMID
Fatty Acid Beta Oxidation (C9->C7), Mitochondrial (No1) | CoA [mitochondria] + FAD [mitochondria] + H2O [mitochondria] + NAD+ [mitochondria] + Nonanoyl Coenzyme A [mitochondria] + 1.5288e-07 prot_P11310 [extracellular] + 1.5288e-07 prot_P30084 [extracellular] + 1.5288e-07 prot_Q16836 [extracellular] + 1.5288e-07 prot_P42765 [extracellular] -> acetyl-CoA [mitochondria] + FADH2 [mitochondria] + H+ [mitochondria] + NADH [mitochondria] + Heptanoyl Coenzyme A [mitochondria] | several | - | ACADM and ECHS1 and HADH and ACAA2 | -
Fatty Acid Beta Oxidation (C7->C5), Mitochondrial (No1) | CoA [mitochondria] + FAD [mitochondria] + H2O [mitochondria] + NAD+ [mitochondria] + Heptanoyl Coenzyme A [mitochondria] + 1.5288e-07 prot_P11310 [extracellular] + 1.5288e-07 prot_P30084 [extracellular] + 1.5288e-07 prot_Q16836 [extracellular] + 1.5288e-07 prot_P42765 [extracellular] -> acetyl-CoA [mitochondria] + FADH2 [mitochondria] + H+ [mitochondria] + NADH [mitochondria] + Pentanoyl Coenzyme A [mitochondria] | several | - | ACADM and ECHS1 and HADH and ACAA2 | -
Fatty Acid Beta Oxidation (C5->C3), Mitochondrial (No1) | CoA [mitochondria] + FAD [mitochondria] + H2O [mitochondria] + NAD+ [mitochondria] + Pentanoyl Coenzyme A [mitochondria] + 1.5288e-07 prot_P16219 [extracellular] + 1.5288e-07 prot_P30084 [extracellular] + 1.5288e-07 prot_Q16836 [extracellular] + 1.5288e-07 prot_P42765 [extracellular] -> acetyl-CoA [mitochondria] + FADH2 [mitochondria] + H+ [mitochondria] + NADH [mitochondria] + propanoyl-CoA [mitochondria] | several | - | ACADS and ECHS1 and HADH and ACAA2 | -
Fatty Acid Beta Oxidation (C18:2->C16:2), Mitochondrial (No1) | CoA [mitochondria] + FAD [mitochondria] + H2O [mitochondria] + linoleoyl-CoA [mitochondria] + NAD+ [mitochondria] + 6.825e-06 prot_P49748 [extracellular] + 6.825e-06 prot_P40939 [extracellular] + 6.825e-06 prot_P55084 [extracellular] -> acetyl-CoA [mitochondria] + FADH2 [mitochondria] + H+ [mitochondria] + NADH [mitochondria] + 7,10-Hexadecadienoyl Coenzyme A [mitochondria] | several | - | ACADVL and HADHA and HADHB | -
Fatty Acid Beta Oxidation (C16:2->C14:2), Mitochondrial (No1) | CoA [mitochondria] + FAD [mitochondria] + H2O [mitochondria] + NAD+ [mitochondria] + 7,10-Hexadecadienoyl Coenzyme A [mitochondria] + 6.825e-06 prot_P49748 [extracellular] + 6.825e-06 prot_P40939 [extracellular] + 6.825e-06 prot_P55084 [extracellular] -> acetyl-CoA [mitochondria] + FADH2 [mitochondria] + H+ [mitochondria] + NADH [mitochondria] + 5,8-Tetradecadienoyl Coenzyme A [mitochondria] | several | - | ACADVL and HADHA and HADHB | -
Fatty Acid Beta Oxidation (C18:2->C18:2Oh), Mitochondrial (No1) | FAD [mitochondria] + H2O [mitochondria] + linoleoyl-CoA [mitochondria] + 2.3837e-06 prot_P49748 [extracellular] + 2.3837e-06 prot_P40939 [extracellular] -> FADH2 [mitochondria] + 3-Hydroxyoctadecadienoyl Coenzyme A [mitochondria] | several | - | ACADVL and HADHA | -
Fatty Acid Beta Oxidation (C22:5->C22:6), Mitochondrial (No1) | (4Z,7Z,10Z,13Z,16Z)-docosapentaenoyl-CoA [mitochondria] + FAD [mitochondria] + 6.825e-06 prot_P49748 [extracellular] -> FADH2 [mitochondria] + 2,4,7,10,13,16-Docosahexenoyl Coenzyme A [mitochondria] | several | - | ACADVL | -
Fatty Acid Beta Oxidation (C22:6->C22:5), Mitochondrial (No1) | H+ [mitochondria] + NADPH [mitochondria] + 2,4,7,10,13,16-Docosahexenoyl Coenzyme A [mitochondria] + 2.924e-05 prot_Q16698 [extracellular] -> NADP+ [mitochondria] + 3,7,10,13,16-Docosapentenoyl Coenzyme A [mitochondria] | several | - | DECR1 | -
Isomerization (C22:5), Mitochondrial (No1) | 3,7,10,13,16-Docosapentenoyl Coenzyme A [mitochondria] + 1.0175e-05 prot_P42126 [extracellular] -> 2,7,10,13,16-Docosapentenoyl Coenzyme A [mitochondria] | several | - | ECI1 | -
Fatty Acid Beta Oxidation (C22:5->C20:4), Mitochondrial (No1) | CoA [mitochondria] + H2O [mitochondria] + NAD+ [mitochondria] + 2,7,10,13,16-Docosapentenoyl Coenzyme A [mitochondria] + 1.8769e-05 prot_P40939 [extracellular] + 1.8769e-05 prot_P55084 [extracellular] -> acetyl-CoA [mitochondria] + H+ [mitochondria] + NADH [mitochondria] + 5,8,11,14-Eicosatetraenoyl Coenzyme A [mitochondria] | several | - | HADHA and HADHB | -
Fatty Acid Beta Oxidation (C20:4->C18:4), Mitochondrial (No1) | CoA [mitochondria] + FAD [mitochondria] + H2O [mitochondria] + NAD+ [mitochondria] + 5,8,11,14-Eicosatetraenoyl Coenzyme A [mitochondria] + 6.825e-06 prot_P49748 [extracellular] + 6.825e-06 prot_P40939 [extracellular] + 6.825e-06 prot_P55084 [extracellular] -> acetyl-CoA [mitochondria] + FADH2 [mitochondria] + H+ [mitochondria] + NADH [mitochondria] + 3,6,9,12-Octadecatetraenoyl Coenzyme A [mitochondria] | several | - | ACADVL and HADHA and HADHB | -
Isomerization of (C18:4), Mitochondrial (No1) | 3,6,9,12-Octadecatetraenoyl Coenzyme A [mitochondria] + 1.0175e-05 prot_P42126 [extracellular] -> 2,6,9,12-Octadecatetraenoyl Coenzyme A [mitochondria] | several | - | ECI1 | -
Fatty Acid Beta Oxidation (C18:4->C16:3), Mitochondrial (No1) | CoA [mitochondria] + H2O [mitochondria] + NAD+ [mitochondria] + 2,6,9,12-Octadecatetraenoyl Coenzyme A [mitochondria] + 1.8769e-05 prot_P40939 [extracellular] + 1.8769e-05 prot_P55084 [extracellular] -> acetyl-CoA [mitochondria] + H+ [mitochondria] + NADH [mitochondria] + 4,7,10-Hexadecatrienoyl Coenzyme A [mitochondria] | several | - | HADHA and HADHB | -
Fatty Acid Beta Oxidation (C22:6->C22:7), Mitochondrial (No1) | (4Z,7Z,10Z,13Z,16Z,19Z)-docosahexaenoyl-CoA [mitochondria] + FAD [mitochondria] + 6.825e-06 prot_P49748 [extracellular] -> FADH2 [mitochondria] + 2,4,7,10,13,16,19-Docosaheptenoyl Coenzyme A [mitochondria] | several | - | ACADVL | -
Fatty Acid Beta Oxidation (C22:7->C22:6), Mitochondrial (No1) | H+ [mitochondria] + NADPH [mitochondria] + 2,4,7,10,13,16,19-Docosaheptenoyl Coenzyme A [mitochondria] + 2.924e-05 prot_Q16698 [extracellular] -> NADP+ [mitochondria] + 3,7,10,13,16,19-Docosahexenoyl Coenzyme A [mitochondria] | several | - | DECR1 | -
Isomerization (C22:6), Mitochondrial (No1) | 3,7,10,13,16,19-Docosahexenoyl Coenzyme A [mitochondria] + 1.0175e-05 prot_P42126 [extracellular] -> 2,7,10,13,16,19-Docosahexenoyl Coenzyme A [mitochondria] | several | - | ECI1 | -
Fatty Acid Beta Oxidation (C22:6->C20:5), Mitochondrial (No1) | CoA [mitochondria] + H2O [mitochondria] + NAD+ [mitochondria] + 2,7,10,13,16,19-Docosahexenoyl Coenzyme A [mitochondria] + 6.825e-06 prot_P49748 [extracellular] + 6.825e-06 prot_P40939 [extracellular] + 6.825e-06 prot_P55084 [extracellular] -> acetyl-CoA [mitochondria] + H+ [mitochondria] + NADH [mitochondria] + 5,8,11,14,17-Eicosapentenoyl Coenzyme A [mitochondria] | several | - | ACADVL and HADHA and HADHB | -
Fatty Acid Beta Oxidation (C20:5->C18:5), Mitochondrial (No1) | CoA [mitochondria] + FAD [mitochondria] + H2O [mitochondria] + NAD+ [mitochondria] + 5,8,11,14,17-Eicosapentenoyl Coenzyme A [mitochondria] + 6.825e-06 prot_P49748 [extracellular] + 6.825e-06 prot_P40939 [extracellular] + 6.825e-06 prot_P55084 [extracellular] -> acetyl-CoA [mitochondria] + FADH2 [mitochondria] + H+ [mitochondria] + NADH [mitochondria] + 3,6,9,12,15-Octadecapentenoyl Coenzyme A [mitochondria] | several | - | ACADVL and HADHA and HADHB | -
Isomerization (C18:5), Mitochondrial (No1) | 3,6,9,12,15-Octadecapentenoyl Coenzyme A [mitochondria] + 1.0175e-05 prot_P42126 [extracellular] -> 2,6,9,12,15-Octadecapentenoyl Coenzyme A [mitochondria] | several | - | ECI1 | -
Fatty Acid Beta Oxidation (C18:5->C16:4), Mitochondrial (No1) | CoA [mitochondria] + H2O [mitochondria] + NAD+ [mitochondria] + 2,6,9,12,15-Octadecapentenoyl Coenzyme A [mitochondria] + 6.825e-06 prot_P49748 [extracellular] + 6.825e-06 prot_P40939 [extracellular] + 6.825e-06 prot_P55084 [extracellular] -> acetyl-CoA [mitochondria] + H+ [mitochondria] + NADH [mitochondria] + 4,7,10,13-Hexadecatetraenoyl Coenzyme A [mitochondria] | several | - | ACADVL and HADHA and HADHB | -
Hydrolysis of 5, 8, 11, 14, 17-Eicosapentenoylcoa to 5, 8, 11, 14, 17-Eicosapentenoic Acid (arm) | H2O + 5,8,11,14,17-Eicosapentenoyl Coenzyme A -> pmet_5EIPENCm | mitochondria | - | ACOT7 or ACOT8 or ACOT13 or ACOT2 | -
Hydrolysis of 5, 8, 11, 14, 17-Eicosapentenoylcoa to 5, 8, 11, 14, 17-Eicosapentenoic Acid (No1) | 8.4175e-07 prot_O00154 [extracellular] + pmet_5EIPENCm [mitochondria] -> CoA [mitochondria] + H+ [mitochondria] + 5,8,11,14,17-Eicosapentenoic Acid [mitochondria] | several | - | ACOT7 | -
Hydrolysis of 5, 8, 11, 14, 17-Eicosapentenoylcoa to 5, 8, 11, 14, 17-Eicosapentenoic Acid (No2) | 1.5964e-07 prot_O14734 [extracellular] + pmet_5EIPENCm [mitochondria] -> CoA [mitochondria] + H+ [mitochondria] + 5,8,11,14,17-Eicosapentenoic Acid [mitochondria] | several | - | ACOT8 | -
Hydrolysis of 5, 8, 11, 14, 17-Eicosapentenoylcoa to 5, 8, 11, 14, 17-Eicosapentenoic Acid (No3) | 1.5964e-07 prot_Q9NPJ3 [extracellular] + pmet_5EIPENCm [mitochondria] -> CoA [mitochondria] + H+ [mitochondria] + 5,8,11,14,17-Eicosapentenoic Acid [mitochondria] | several | - | ACOT13 | -
Hydrolysis of 5, 8, 11, 14, 17-Eicosapentenoylcoa to 5, 8, 11, 14, 17-Eicosapentenoic Acid (No4) | 8.4175e-07 prot_P49753 [extracellular] + pmet_5EIPENCm [mitochondria] -> CoA [mitochondria] + H+ [mitochondria] + 5,8,11,14,17-Eicosapentenoic Acid [mitochondria] | several | - | ACOT2 | -
Fatty Acid Omega Oxidation (C22->W-Ohc22), Endoplasmatic Reticulum (No1) | behenic acid [endoplasmic reticulum] + NADPH [endoplasmic reticulum] + O2 [endoplasmic reticulum] + 0.0006065 prot_P78329 [extracellular] + 0.0006065 prot_Q08477 [extracellular] -> H2O [endoplasmic reticulum] + NADP+ [endoplasmic reticulum] + W-Hydroxydocosanoicacid [endoplasmic reticulum] | several | - | CYP4F2 and CYP4F3 | -
Transport of W-Hydroxydocosanoic Acid by Diffusion | W-Hydroxydocosanoicacid [endoplasmic reticulum] -> W-Hydroxydocosanoicacid [cytosol] | several | - | - | -
Transport of W-Hydroxydocosanoic Acid by Diffusion (reversible) | W-Hydroxydocosanoicacid [cytosol] -> W-Hydroxydocosanoicacid [endoplasmic reticulum] | several | - | - | -
Fatty Acid Omega Oxidation (W-Ohc22->C22Dc) (No1) | H2O [cytosol] + 2 NAD+ [cytosol] + W-Hydroxydocosanoicacid [cytosol] + 0.00015873 prot_P11766 [extracellular] + 0.00015873 prot_P51648 [extracellular] -> 2 H+ [cytosol] + 2 NADH [cytosol] + Docosanedioicacid [cytosol] | several | - | ALDH3A2 and ADH5 | -
Fatty Acid Beta Oxidation (C24:1->C22:1), Peroxisomal (No1) | (15Z)-tetracosenoyl-CoA [peroxisome] + CoA [peroxisome] + H2O [peroxisome] + NAD+ [peroxisome] + O2 [peroxisome] + 1.5288e-07 prot_Q08426 [extracellular] + 1.5288e-07 prot_Q15067 [extracellular] + 1.5288e-07 prot_P09110 [extracellular] + 1.5288e-07 prot_P51659 [extracellular] -> acetyl-CoA [peroxisome] + H+ [peroxisome] + H2O2 [peroxisome] + NADH [peroxisome] + 13-Docosenoyl Coenzyme A [peroxisome] | several | - | ACAA1 and EHHADH and HSD17B4 and ACOX1 | -
Fatty Acid Beta Oxidation (C22:1->C20:1), Peroxisomal (No1) | CoA [peroxisome] + H2O [peroxisome] + NAD+ [peroxisome] + O2 [peroxisome] + 13-Docosenoyl Coenzyme A [peroxisome] + 1.5288e-07 prot_Q08426 [extracellular] + 1.5288e-07 prot_Q15067 [extracellular] + 1.5288e-07 prot_P09110 [extracellular] + 1.5288e-07 prot_P51659 [extracellular] -> acetyl-CoA [peroxisome] + H+ [peroxisome] + H2O2 [peroxisome] + NADH [peroxisome] + 11-Eicosenoyl Coenzyme A [peroxisome] | several | - | ACAA1 and EHHADH and HSD17B4 and ACOX1 | -
Fatty Acid Beta Xoidation (C20:1->C18:1), Peroxisomal (No1) | CoA [peroxisome] + H2O [peroxisome] + NAD+ [peroxisome] + O2 [peroxisome] + 11-Eicosenoyl Coenzyme A [peroxisome] + 1.5288e-07 prot_Q08426 [extracellular] + 1.5288e-07 prot_Q15067 [extracellular] + 1.5288e-07 prot_P09110 [extracellular] + 1.5288e-07 prot_P51659 [extracellular] -> acetyl-CoA [peroxisome] + H+ [peroxisome] + H2O2 [peroxisome] + NADH [peroxisome] + 9-Octadecenoyl Coenzyme A [peroxisome] | several | - | ACAA1 and EHHADH and HSD17B4 and ACOX1 | -
Fatty Acid Beta Xoidation (C18:1->C16:1), Peroxisomal (No1) | CoA [peroxisome] + H2O [peroxisome] + NAD+ [peroxisome] + O2 [peroxisome] + 9-Octadecenoyl Coenzyme A [peroxisome] + 1.5288e-07 prot_Q08426 [extracellular] + 1.5288e-07 prot_Q15067 [extracellular] + 1.5288e-07 prot_P09110 [extracellular] + 1.5288e-07 prot_P51659 [extracellular] -> acetyl-CoA [peroxisome] + H+ [peroxisome] + H2O2 [peroxisome] + NADH [peroxisome] + 7-Hexadecenoyl Coenzyme A [peroxisome] | several | - | ACAA1 and EHHADH and HSD17B4 and ACOX1 | -
Fatty Acid Beta Xoidation (C16:1->C14:1), Peroxisomal (No1) | CoA [peroxisome] + H2O [peroxisome] + NAD+ [peroxisome] + O2 [peroxisome] + 7-Hexadecenoyl Coenzyme A [peroxisome] + 1.5288e-07 prot_Q08426 [extracellular] + 1.5288e-07 prot_Q15067 [extracellular] + 1.5288e-07 prot_P09110 [extracellular] + 1.5288e-07 prot_P51659 [extracellular] -> acetyl-CoA [peroxisome] + H+ [peroxisome] + H2O2 [peroxisome] + NADH [peroxisome] + 5-Tetradecenoyl Coenzyme A [peroxisome] | several | - | ACAA1 and EHHADH and HSD17B4 and ACOX1 | -
Fatty Acid Beta Xoidation (C14:1->C12:1), Peroxisomal (No1) | CoA [peroxisome] + H2O [peroxisome] + NAD+ [peroxisome] + O2 [peroxisome] + 5-Tetradecenoyl Coenzyme A [peroxisome] + 1.5288e-07 prot_Q08426 [extracellular] + 1.5288e-07 prot_Q15067 [extracellular] + 1.5288e-07 prot_P09110 [extracellular] + 1.5288e-07 prot_P51659 [extracellular] -> (3Z)-dodecenoyl-CoA [peroxisome] + acetyl-CoA [peroxisome] + H+ [peroxisome] + H2O2 [peroxisome] + NADH [peroxisome] | several | - | ACAA1 and EHHADH and HSD17B4 and ACOX1 | -
Fatty Acid Omega Oxidation (W-Ohc16->C16Dc) (No1) | 16-hydroxyhexadecanoic acid [cytosol] + H2O [cytosol] + 2 NAD+ [cytosol] + 0.00015873 prot_P11766 [extracellular] + 0.00015873 prot_P51648 [extracellular] -> 3 H+ [cytosol] + 2 NADH [cytosol] + Hexadecanediocacid [cytosol] | several | - | ALDH3A2 and ADH5 | -
Transport of Hexadecanedioc Acid by Diffusion | Hexadecanediocacid [cytosol] -> Hexadecanediocacid [endoplasmic reticulum] | several | - | - | -
Transport of Hexadecanedioc Acid by Diffusion (reversible) | Hexadecanediocacid [endoplasmic reticulum] -> Hexadecanediocacid [cytosol] | several | - | - | -
Fatty Acid Activation (C16Dc), Endoplasmatic Reticulum (No1) | ATP [endoplasmic reticulum] + CoA [endoplasmic reticulum] + Hexadecanediocacid [endoplasmic reticulum] + 0.0095785 prot_Q9ULC5 [extracellular] -> AMP [endoplasmic reticulum] + PPi [endoplasmic reticulum] + Hexadecanedioyl Coenzyme A [endoplasmic reticulum] | several | - | ACSL5 | -
Fatty Acid Beta Oxidation Trans (C18:2->C16:2), Mitochondrial (No1) | (6Z,9Z)-octadecadienoyl-CoA [mitochondria] + CoA [mitochondria] + FAD [mitochondria] + H2O [mitochondria] + NAD+ [mitochondria] + 6.825e-06 prot_P49748 [extracellular] + 6.825e-06 prot_P40939 [extracellular] + 6.825e-06 prot_P55084 [extracellular] -> acetyl-CoA [mitochondria] + FADH2 [mitochondria] + H+ [mitochondria] + NADH [mitochondria] + Trans7,10-Hexadecadienoyl Coenzyme A [mitochondria] | several | - | ACADVL and HADHA and HADHB | -
Fatty Acid Beta Oxidation (C16:2->C16:2Oh), Mitochondrial (No1) | FAD [mitochondria] + H2O [mitochondria] + Trans7,10-Hexadecadienoyl Coenzyme A [mitochondria] + 2.3837e-06 prot_P49748 [extracellular] + 2.3837e-06 prot_P40939 [extracellular] -> FADH2 [mitochondria] + 3-Hydroxy Trans7,10-Hexadecadienoyl Coenzyme A [mitochondria] | several | - | ACADVL and HADHA | -
Fatty Acid Beta Oxidation Trans (C16:2->C14:2), Mitochondrial (No1) | CoA [mitochondria] + FAD [mitochondria] + H2O [mitochondria] + NAD+ [mitochondria] + Trans7,10-Hexadecadienoyl Coenzyme A [mitochondria] + 6.825e-06 prot_P49748 [extracellular] + 6.825e-06 prot_P40939 [extracellular] + 6.825e-06 prot_P55084 [extracellular] -> acetyl-CoA [mitochondria] + FADH2 [mitochondria] + H+ [mitochondria] + NADH [mitochondria] + Trans5,8Tetradecadienoyl Coenzyme A [mitochondria] | several | - | ACADVL and HADHA and HADHB | -
Fatty Acid Beta Oxidation (C14:2->C14:2Oh), Mitochondrial (No1) | FAD [mitochondria] + H2O [mitochondria] + Trans5,8Tetradecadienoyl Coenzyme A [mitochondria] + 2.3837e-06 prot_P49748 [extracellular] + 2.3837e-06 prot_P40939 [extracellular] -> FADH2 [mitochondria] + 3-Hydroxy Trans5,8Tetradecadienoyl Coenzyme A [mitochondria] | several | - | ACADVL and HADHA | -
Fatty Acid Beta Oxidation Trans (C14:2->C12:2), Mitochondrial (No1) | CoA [mitochondria] + FAD [mitochondria] + H2O [mitochondria] + NAD+ [mitochondria] + Trans5,8Tetradecadienoyl Coenzyme A [mitochondria] + 6.825e-06 prot_P49748 [extracellular] + 6.825e-06 prot_P40939 [extracellular] + 6.825e-06 prot_P55084 [extracellular] -> acetyl-CoA [mitochondria] + FADH2 [mitochondria] + H+ [mitochondria] + NADH [mitochondria] + Trans3,6Dodecadienoyl Coenzyme A [mitochondria] | several | - | ACADVL and HADHA and HADHB | -
Isomerization Trans (C12:2), Mitochondrial (No1) | Trans3,6Dodecadienoyl Coenzyme A [mitochondria] + 1.0175e-05 prot_P42126 [extracellular] -> Trans2,6Dodecadienoyl Coenzyme A [mitochondria] | several | - | ECI1 | -
Fatty Acid Beta Oxidation Trans (C12:2->C10:1), Mitochondrial (No1) | CoA [mitochondria] + H2O [mitochondria] + NAD+ [mitochondria] + Trans2,6Dodecadienoyl Coenzyme A [mitochondria] + 1.5288e-07 prot_P30084 [extracellular] + 1.5288e-07 prot_Q16836 [extracellular] + 1.5288e-07 prot_P42765 [extracellular] -> acetyl-CoA [mitochondria] + H+ [mitochondria] + NADH [mitochondria] + Trans4Decenoyl Coenzyme A [mitochondria] | several | - | ECHS1 and HADH and ACAA2 | -
Fatty Acid Beta Oxidation Trans (C10:1->C10:2), Mitochondrial (No1) | FAD [mitochondria] + Trans4Decenoyl Coenzyme A [mitochondria] + 1.4468e-05 prot_P11310 [extracellular] -> FADH2 [mitochondria] + Cis2Trans4Decadienoyl Coenzyme A [mitochondria] | several | - | ACADM | -
Fatty Acid Beta Oxidation Trans (C10:2->C10:1), Mitochondrial (No1) | H+ [mitochondria] + NADPH [mitochondria] + Cis2Trans4Decadienoyl Coenzyme A [mitochondria] + 2.924e-05 prot_Q16698 [extracellular] -> NADP+ [mitochondria] + trans-3-decenoyl-CoA [mitochondria] | several | - | DECR1 | -
Hydrolysis of Trans7, 10-Hexadecadienoylcoa to 7Z, 10Z-Hexadecadienoic Acid (arm) | H2O + Trans7,10-Hexadecadienoyl Coenzyme A -> pmet_THEXDDm | mitochondria | - | ACOT7 or ACOT8 or ACOT13 or ACOT2 | -
Hydrolysis of Trans7, 10-Hexadecadienoylcoa to 7Z, 10Z-Hexadecadienoic Acid (No1) | 8.4175e-07 prot_O00154 [extracellular] + pmet_THEXDDm [mitochondria] -> CoA [mitochondria] + H+ [mitochondria] + 7Z,10Z-Hexadecadienoic Acid [mitochondria] | several | - | ACOT7 | -
Hydrolysis of Trans7, 10-Hexadecadienoylcoa to 7Z, 10Z-Hexadecadienoic Acid (No2) | 1.5964e-07 prot_O14734 [extracellular] + pmet_THEXDDm [mitochondria] -> CoA [mitochondria] + H+ [mitochondria] + 7Z,10Z-Hexadecadienoic Acid [mitochondria] | several | - | ACOT8 | -
Hydrolysis of Trans7, 10-Hexadecadienoylcoa to 7Z, 10Z-Hexadecadienoic Acid (No3) | pmet_THEXDDm [mitochondria] + 1.5964e-07 prot_Q9NPJ3 [extracellular] -> CoA [mitochondria] + H+ [mitochondria] + 7Z,10Z-Hexadecadienoic Acid [mitochondria] | several | - | ACOT13 | -
Hydrolysis of Trans7, 10-Hexadecadienoylcoa to 7Z, 10Z-Hexadecadienoic Acid (No4) | 8.4175e-07 prot_P49753 [extracellular] + pmet_THEXDDm [mitochondria] -> CoA [mitochondria] + H+ [mitochondria] + 7Z,10Z-Hexadecadienoic Acid [mitochondria] | several | - | ACOT2 | -
Uptake of Vaccenic Acid (arm) | ATP [cytosol] + cis-vaccenic acid [extracellular] + CoA [cytosol] -> pmet_OCT11EFATP [cytosol] | several | - | SLC27A1 or SLC27A4 | -
Uptake of Vaccenic Acid (No1) | 4.6296e-05 prot_Q6PCB7 [extracellular] + pmet_OCT11EFATP [cytosol] -> AMP [cytosol] + PPi [cytosol] + 11-Octadecenoyl Coenzyme A [cytosol] | several | - | SLC27A1 | -
Uptake of Vaccenic Acid (No2) | 4.6296e-05 prot_Q6P1M0 [extracellular] + pmet_OCT11EFATP [cytosol] -> AMP [cytosol] + PPi [cytosol] + 11-Octadecenoyl Coenzyme A [cytosol] | several | - | SLC27A4 | -
Hydrolysis of Fatty Acyl Coenzyme A (14:1) (No1) | H2O [cytosol] + Tetradecenoyl Coenzyme A (N-C14:1) [cytosol] + 8.4175e-07 prot_Q86TX2 [extracellular] -> (9E)-tetradecenoic acid [cytosol] + CoA [cytosol] + H+ [cytosol] | several | - | ACOT1 | -
Dehydrogenation of Heptadecanoyl Coa (No1) | FAD [mitochondria] + heptadecanoyl-CoA [mitochondria] + 0.00012346 prot_P28330 [extracellular] -> FADH2 [mitochondria] + Trans-Delta-2-Heptadecanoyl Coenzyme A [mitochondria] | several | - | ACADL | -
Hydrolysis of Heptadecenoyl Coa (arm) | H2O + Trans-Delta-2-Heptadecanoyl Coenzyme A -> pmet_HPDECEm | mitochondria | - | ACOT7 or ACOT8 or ACOT13 or ACOT2 | -
Hydrolysis of Heptadecenoyl Coa (No1) | 8.4175e-07 prot_O00154 [extracellular] + pmet_HPDECEm [mitochondria] -> CoA [mitochondria] + H+ [mitochondria] + Trans-Delta-2-Heptadecanoic Acid [mitochondria] | several | - | ACOT7 | -
Hydrolysis of Heptadecenoyl Coa (No2) | 1.5964e-07 prot_O14734 [extracellular] + pmet_HPDECEm [mitochondria] -> CoA [mitochondria] + H+ [mitochondria] + Trans-Delta-2-Heptadecanoic Acid [mitochondria] | several | - | ACOT8 | -
Hydrolysis of Heptadecenoyl Coa (No3) | 1.5964e-07 prot_Q9NPJ3 [extracellular] + pmet_HPDECEm [mitochondria] -> CoA [mitochondria] + H+ [mitochondria] + Trans-Delta-2-Heptadecanoic Acid [mitochondria] | several | - | ACOT13 | -
Hydrolysis of Heptadecenoyl Coa (No4) | 8.4175e-07 prot_P49753 [extracellular] + pmet_HPDECEm [mitochondria] -> CoA [mitochondria] + H+ [mitochondria] + Trans-Delta-2-Heptadecanoic Acid [mitochondria] | several | - | ACOT2 | -
Hydrolysis of Trans, Cis, Cis-2, 11, 14-Eicosatrienoyl Coenzyme A to Trans, Cis, Cis-2, 11, 14-Eicosatrienoic Acid (arm) | H2O + trans,cis,cis-2,11,14-eicosatrienoyl-CoA -> pmet_EIC21114TRc | cytosol | - | ACOT7 or ACOT13 or ACOT11 or ACOT1 | -
Hydrolysis of Trans, Cis, Cis-2, 11, 14-Eicosatrienoyl Coenzyme A to Trans, Cis, Cis-2, 11, 14-Eicosatrienoic Acid (No1) | 8.4175e-07 prot_O00154 [extracellular] + pmet_EIC21114TRc [cytosol] -> CoA [cytosol] + H+ [cytosol] + Trans,Cis,Cis-2,11,14-Eicosatrienoic Acid [cytosol] | several | - | ACOT7 | -
Hydrolysis of Trans, Cis, Cis-2, 11, 14-Eicosatrienoyl Coenzyme A to Trans, Cis, Cis-2, 11, 14-Eicosatrienoic Acid (No2) | 1.5964e-07 prot_Q9NPJ3 [extracellular] + pmet_EIC21114TRc [cytosol] -> CoA [cytosol] + H+ [cytosol] + Trans,Cis,Cis-2,11,14-Eicosatrienoic Acid [cytosol] | several | - | ACOT13 | -
Hydrolysis of Trans, Cis, Cis-2, 11, 14-Eicosatrienoyl Coenzyme A to Trans, Cis, Cis-2, 11, 14-Eicosatrienoic Acid (No3) | pmet_EIC21114TRc [cytosol] + 1.5964e-07 prot_Q8WXI4 [extracellular] -> CoA [cytosol] + H+ [cytosol] + Trans,Cis,Cis-2,11,14-Eicosatrienoic Acid [cytosol] | several | - | ACOT11 | -
Hydrolysis of Trans, Cis, Cis-2, 11, 14-Eicosatrienoyl Coenzyme A to Trans, Cis, Cis-2, 11, 14-Eicosatrienoic Acid (No4) | 8.4175e-07 prot_Q86TX2 [extracellular] + pmet_EIC21114TRc [cytosol] -> CoA [cytosol] + H+ [cytosol] + Trans,Cis,Cis-2,11,14-Eicosatrienoic Acid [cytosol] | several | - | ACOT1 | -
Transport into the Mitochondria (Carnitine) | ocosatetraenoylcarnitine [cytosol] -> ocosatetraenoylcarnitine [mitochondria] | several | - | SLC25A20 | -
Transport into the Mitochondria (Carnitine) (reversible) | ocosatetraenoylcarnitine [mitochondria] -> ocosatetraenoylcarnitine [cytosol] | several | - | SLC25A20 | -
Transport into the Mitochondria (Carnitine) | eicosanoylcarnitine [cytosol] -> eicosanoylcarnitine [mitochondria] | several | - | SLC25A20 | -
Transport into the Mitochondria (Carnitine) (reversible) | eicosanoylcarnitine [mitochondria] -> eicosanoylcarnitine [cytosol] | several | - | SLC25A20 | -
C160 Transport into the Mitochondria | L-palmitoylcarnitine [cytosol] -> L-palmitoylcarnitine [mitochondria] | several | - | SLC25A20 | -
C160 Transport into the Mitochondria (reversible) | L-palmitoylcarnitine [mitochondria] -> L-palmitoylcarnitine [cytosol] | several | - | SLC25A20 | -
C161 Transport into the Mitochondria | palmitoleoyl-carnitine [cytosol] -> palmitoleoyl-carnitine [mitochondria] | several | 2.3.1.21 | SLC25A20 | -
C161 Transport into the Mitochondria (reversible) | palmitoleoyl-carnitine [mitochondria] -> palmitoleoyl-carnitine [cytosol] | several | 2.3.1.21 | SLC25A20 | -
C180 Transport into the Mitochondria | stearoylcarnitine [cytosol] -> stearoylcarnitine [mitochondria] | several | - | SLC25A20 | -
C180 Transport into the Mitochondria (reversible) | stearoylcarnitine [mitochondria] -> stearoylcarnitine [cytosol] | several | - | SLC25A20 | -
Arachidonic Acid Transport into the Mitochondria | arachidonyl-carnitine [cytosol] -> arachidonyl-carnitine [mitochondria] | several | - | SLC25A20 | -
Arachidonic Acid Transport into the Mitochondria (reversible) | arachidonyl-carnitine [mitochondria] -> arachidonyl-carnitine [cytosol] | several | - | SLC25A20 | -
Transport into the Mitochondria (Carnitine) | (7Z,10Z,13Z,16Z,19Z)-docosapentaenoylcarnitine [cytosol] -> (7Z,10Z,13Z,16Z,19Z)-docosapentaenoylcarnitine [mitochondria] | several | - | SLC25A20 | -
Transport into the Mitochondria (Carnitine) (reversible) | (7Z,10Z,13Z,16Z,19Z)-docosapentaenoylcarnitine [mitochondria] -> (7Z,10Z,13Z,16Z,19Z)-docosapentaenoylcarnitine [cytosol] | several | - | SLC25A20 | -
Transport into the Mitochondria (Carnitine) | (4Z,7Z,10Z,13Z,16Z)-docosapentaenoylcarnitine [cytosol] -> (4Z,7Z,10Z,13Z,16Z)-docosapentaenoylcarnitine [mitochondria] | several | 3.5.4.12 | SLC25A20 | -
Transport into the Mitochondria (Carnitine) (reversible) | (4Z,7Z,10Z,13Z,16Z)-docosapentaenoylcarnitine [mitochondria] -> (4Z,7Z,10Z,13Z,16Z)-docosapentaenoylcarnitine [cytosol] | several | 3.5.4.12 | SLC25A20 | -
Transport into the Mitochondria (Carnitine) | eicosatrienoylcarnitine [cytosol] -> eicosatrienoylcarnitine [mitochondria] | several | - | SLC25A20 | -
Transport into the Mitochondria (Carnitine) (reversible) | eicosatrienoylcarnitine [mitochondria] -> eicosatrienoylcarnitine [cytosol] | several | - | SLC25A20 | -
4, 8 Dimethylnonanoyl Carnitine Transport, Mitochondrial | 4,8-dimethylnonanoylcarnitine [cytosol] -> 4,8-dimethylnonanoylcarnitine [mitochondria] | several | 2.3.1.21 | - | -
4, 8 Dimethylnonanoyl Carnitine Transport, Mitochondrial (reversible) | 4,8-dimethylnonanoylcarnitine [mitochondria] -> 4,8-dimethylnonanoylcarnitine [cytosol] | several | 2.3.1.21 | - | -
Transport of 8Z,11Z,14Z,17Z-Eicosatetraenoylcarnitine, Mitochondrial | (8Z,11Z,14Z,17Z)-eicosatetraenoylcarnitine [cytosol] -> (8Z,11Z,14Z,17Z)-eicosatetraenoylcarnitine [mitochondria] | several | - | SLC25A20 | -
Transport of 8Z,11Z,14Z,17Z-Eicosatetraenoylcarnitine, Mitochondrial (reversible) | (8Z,11Z,14Z,17Z)-eicosatetraenoylcarnitine [mitochondria] -> (8Z,11Z,14Z,17Z)-eicosatetraenoylcarnitine [cytosol] | several | - | SLC25A20 | -
Electron Transfer Flavoprotein | FADH2 + Electron Transfer Flavoprotein Oxidized -> FAD + Electron Transfer Flavoprotein Reduced | mitochondria | - | ETFB and ETFA | -
Electron Transfer Flavoprotein-Ubiquinone Oxidoreductase (No1) | ubiquinone [mitochondria] + Electron Transfer Flavoprotein Reduced [mitochondria] + 3.4125e-06 prot_Q16134 [extracellular] -> ubiquinol [mitochondria] + Electron Transfer Flavoprotein Oxidized [mitochondria] | several | - | ETFDH | -
Heptadecanoate Transport into the Mitochondria | heptadecanoylcarnitine [cytosol] -> heptadecanoylcarnitine [mitochondria] | several | 1.1.1.88 | SLC25A20 | -
Heptadecanoate Transport into the Mitochondria (reversible) | heptadecanoylcarnitine [mitochondria] -> heptadecanoylcarnitine [cytosol] | several | 1.1.1.88 | SLC25A20 | -
Transport into the Mitochondria (Carnitine) | (6Z,9Z)-octadecadienoylcarnitine [cytosol] -> (6Z,9Z)-octadecadienoylcarnitine [mitochondria] | several | 4.4.1.5 | SLC25A20 | -
Transport into the Mitochondria (Carnitine) (reversible) | (6Z,9Z)-octadecadienoylcarnitine [mitochondria] -> (6Z,9Z)-octadecadienoylcarnitine [cytosol] | several | 4.4.1.5 | SLC25A20 | -
Transport into the Mitochondria (Carnitine) | linoleic-carnitine [cytosol] -> linoleic-carnitine [mitochondria] | several | - | SLC25A20 | -
Transport into the Mitochondria (Carnitine) (reversible) | linoleic-carnitine [mitochondria] -> linoleic-carnitine [cytosol] | several | - | SLC25A20 | -
Transport into the Mitochondria (Carnitine) | gamma-linolenoylcarnitine [cytosol] -> gamma-linolenoylcarnitine [mitochondria] | several | - | SLC25A20 | -
Transport into the Mitochondria (Carnitine) (reversible) | gamma-linolenoylcarnitine [mitochondria] -> gamma-linolenoylcarnitine [cytosol] | several | - | SLC25A20 | -
Transport into the Mitochondria from Cytosol (Carnitine) | O-propanoylcarnitine [cytosol] -> O-propanoylcarnitine [mitochondria] | several | - | SLC25A20 | -
Transport into the Mitochondria from Cytosol (Carnitine) (reversible) | O-propanoylcarnitine [mitochondria] -> O-propanoylcarnitine [cytosol] | several | - | SLC25A20 | -
Pentadecanoate Transport into the Mitochondria | pentadecanoylcarnitine [cytosol] -> pentadecanoylcarnitine [mitochondria] | several | 4.2.1.17 | SLC25A20 | -
Pentadecanoate Transport into the Mitochondria (reversible) | pentadecanoylcarnitine [mitochondria] -> pentadecanoylcarnitine [cytosol] | several | 4.2.1.17 | SLC25A20 | -
Transport into the Mitochondria (Carnitine) | (6Z,9Z,12Z,15Z)-octadecatetraenoylcarnitine [cytosol] -> (6Z,9Z,12Z,15Z)-octadecatetraenoylcarnitine [mitochondria] | several | 2.4.99.7 | SLC25A20 | -
Transport into the Mitochondria (Carnitine) (reversible) | (6Z,9Z,12Z,15Z)-octadecatetraenoylcarnitine [mitochondria] -> (6Z,9Z,12Z,15Z)-octadecatetraenoylcarnitine [cytosol] | several | 2.4.99.7 | SLC25A20 | -
Transport into the Mitochondria (Carnitine) | (5Z,8Z,11Z,14Z,17Z)-eicosapentaenoylcarnitine [cytosol] -> (5Z,8Z,11Z,14Z,17Z)-eicosapentaenoylcarnitine [mitochondria] | several | 1.11.1.7 | SLC25A20 | -
Transport into the Mitochondria (Carnitine) (reversible) | (5Z,8Z,11Z,14Z,17Z)-eicosapentaenoylcarnitine [mitochondria] -> (5Z,8Z,11Z,14Z,17Z)-eicosapentaenoylcarnitine [cytosol] | several | 1.11.1.7 | SLC25A20 | -
Transport into the Mitochondria (Carnitine) | tetradecenoylcarnitine(5) [cytosol] -> tetradecenoylcarnitine(5) [mitochondria] | several | 2.7.1.28 | SLC25A20 | -
Transport into the Mitochondria (Carnitine) (reversible) | tetradecenoylcarnitine(5) [mitochondria] -> tetradecenoylcarnitine(5) [cytosol] | several | 2.7.1.28 | SLC25A20 | -
RE1516X (arm) | FAD + linoleoyl-CoA -> pmet_RE1516X | peroxisome | - | ACOX3 or ACOX1 | -
RE1516X (No1) | 12.8601 prot_O15254 [extracellular] + pmet_RE1516X [peroxisome] -> FADH2 [peroxisome] + trans,cis,cis-2,9,12-octadecatrienoyl-CoA [peroxisome] | several | - | ACOX3 | -
RE1516X (reversible) (arm) | FADH2 + trans,cis,cis-2,9,12-octadecatrienoyl-CoA -> pmet_RE1516X_REV | peroxisome | - | ACOX3 or ACOX1 | -
RE1516X (reversible) (No1) | 12.8601 prot_O15254 [extracellular] + pmet_RE1516X_REV [peroxisome] -> FAD [peroxisome] + linoleoyl-CoA [peroxisome] | several | - | ACOX3 | -
RE1516X (reversible) (No2) | 12.8601 prot_Q15067 [extracellular] + pmet_RE1516X_REV [peroxisome] -> FAD [peroxisome] + linoleoyl-CoA [peroxisome] | several | - | ACOX1 | -
RE1516X (No2) | 12.8601 prot_Q15067 [extracellular] + pmet_RE1516X [peroxisome] -> FADH2 [peroxisome] + trans,cis,cis-2,9,12-octadecatrienoyl-CoA [peroxisome] | several | - | ACOX1 | -
RE1517X (arm) | cis,cis-palmito-7,10-dienoyl-CoA + FAD -> pmet_RE1517X | peroxisome | - | ACOX3 or ACOX1 | -
RE1517X (No1) | 12.8601 prot_O15254 [extracellular] + pmet_RE1517X [peroxisome] -> FADH2 [peroxisome] + trans,cis,cis-2,7,10-hexadecatrienoyl-CoA [peroxisome] | several | - | ACOX3 | -
RE1517X (reversible) (arm) | FADH2 + trans,cis,cis-2,7,10-hexadecatrienoyl-CoA -> pmet_RE1517X_REV | peroxisome | - | ACOX3 or ACOX1 | -
RE1517X (reversible) (No1) | 12.8601 prot_O15254 [extracellular] + pmet_RE1517X_REV [peroxisome] -> cis,cis-palmito-7,10-dienoyl-CoA [peroxisome] + FAD [peroxisome] | several | - | ACOX3 | -
RE1517X (reversible) (No2) | 12.8601 prot_Q15067 [extracellular] + pmet_RE1517X_REV [peroxisome] -> cis,cis-palmito-7,10-dienoyl-CoA [peroxisome] + FAD [peroxisome] | several | - | ACOX1 | -
RE1517X (No2) | 12.8601 prot_Q15067 [extracellular] + pmet_RE1517X [peroxisome] -> FADH2 [peroxisome] + trans,cis,cis-2,7,10-hexadecatrienoyl-CoA [peroxisome] | several | - | ACOX1 | -
RE1518X (arm) | cis,cis-myristo-5,8-dienoyl-CoA + FAD -> pmet_RE1518X | peroxisome | - | ACOX3 or ACOX1 | -
RE1518X (No1) | 12.8601 prot_O15254 [extracellular] + pmet_RE1518X [peroxisome] -> FADH2 [peroxisome] + trans-2-cis,cis-5,8-tetradecatrienoyl-CoA [peroxisome] | several | - | ACOX3 | -
RE1518X (reversible) (arm) | FADH2 + trans-2-cis,cis-5,8-tetradecatrienoyl-CoA -> pmet_RE1518X_REV | peroxisome | - | ACOX3 or ACOX1 | -
RE1518X (reversible) (No1) | 12.8601 prot_O15254 [extracellular] + pmet_RE1518X_REV [peroxisome] -> cis,cis-myristo-5,8-dienoyl-CoA [peroxisome] + FAD [peroxisome] | several | - | ACOX3 | -
RE1518X (reversible) (No2) | 12.8601 prot_Q15067 [extracellular] + pmet_RE1518X_REV [peroxisome] -> cis,cis-myristo-5,8-dienoyl-CoA [peroxisome] + FAD [peroxisome] | several | - | ACOX1 | -
RE1518X (No2) | 12.8601 prot_Q15067 [extracellular] + pmet_RE1518X [peroxisome] -> FADH2 [peroxisome] + trans-2-cis,cis-5,8-tetradecatrienoyl-CoA [peroxisome] | several | - | ACOX1 | -
RE2913X (arm) | FAD + palmitoleoyl-CoA -> pmet_RE2913X | peroxisome | - | ACOX3 or ACOX1 | -
RE2913X (No1) | 12.8601 prot_O15254 [extracellular] + pmet_RE2913X [peroxisome] -> FADH2 [peroxisome] + trans,cis-hexadeca-2,9-dienoyl-CoA [peroxisome] | several | - | ACOX3 | -
RE2913X (reversible) (arm) | FADH2 + trans,cis-hexadeca-2,9-dienoyl-CoA -> pmet_RE2913X_REV | peroxisome | - | ACOX3 or ACOX1 | -
RE2913X (reversible) (No1) | 12.8601 prot_O15254 [extracellular] + pmet_RE2913X_REV [peroxisome] -> FAD [peroxisome] + palmitoleoyl-CoA [peroxisome] | several | - | ACOX3 | -
RE2913X (reversible) (No2) | 12.8601 prot_Q15067 [extracellular] + pmet_RE2913X_REV [peroxisome] -> FAD [peroxisome] + palmitoleoyl-CoA [peroxisome] | several | - | ACOX1 | -
RE2913X (No2) | 12.8601 prot_Q15067 [extracellular] + pmet_RE2913X [peroxisome] -> FADH2 [peroxisome] + trans,cis-hexadeca-2,9-dienoyl-CoA [peroxisome] | several | - | ACOX1 | -
RE2914X (arm) | (7Z)-tetradecenoyl-CoA + FAD -> pmet_RE2914X | peroxisome | - | ACOX3 or ACOX1 | -
RE2914X (No1) | 12.8601 prot_O15254 [extracellular] + pmet_RE2914X [peroxisome] -> FADH2 [peroxisome] + trans,cis-myristo-2,7-dienoyl-CoA [peroxisome] | several | - | ACOX3 | -
RE2914X (reversible) (arm) | FADH2 + trans,cis-myristo-2,7-dienoyl-CoA -> pmet_RE2914X_REV | peroxisome | - | ACOX3 or ACOX1 | -
RE2914X (reversible) (No1) | 12.8601 prot_O15254 [extracellular] + pmet_RE2914X_REV [peroxisome] -> (7Z)-tetradecenoyl-CoA [peroxisome] + FAD [peroxisome] | several | - | ACOX3 | -
RE2914X (reversible) (No2) | 12.8601 prot_Q15067 [extracellular] + pmet_RE2914X_REV [peroxisome] -> (7Z)-tetradecenoyl-CoA [peroxisome] + FAD [peroxisome] | several | - | ACOX1 | -
RE2914X (No2) | 12.8601 prot_Q15067 [extracellular] + pmet_RE2914X [peroxisome] -> FADH2 [peroxisome] + trans,cis-myristo-2,7-dienoyl-CoA [peroxisome] | several | - | ACOX1 | -
Phytanoyl Coenzyme A Dioxygenase (No1) | AKG [peroxisome] + O2 [peroxisome] + 3(S)-Phytanoyl Coenzyme A [peroxisome] + 9.8666 prot_O14832 [extracellular] -> CO2 [peroxisome] + succinate [peroxisome] + 3(S)-2-Hydroxyphytanoyl Coenzyme A [peroxisome] | several | - | PHYH | -
Phytanate- Coenzyme A Ligase (No1) | ATP [peroxisome] + CoA [peroxisome] + phytanic acid [peroxisome] + 0.0095785 prot_O14975 [extracellular] -> AMP [peroxisome] + PPi [peroxisome] + 3(S)-Phytanoyl Coenzyme A [peroxisome] | several | - | SLC27A2 | -
Phytanate- Coenzyme A Ligase (reversible) (No1) | AMP [peroxisome] + PPi [peroxisome] + 3(S)-Phytanoyl Coenzyme A [peroxisome] + 0.00023148 prot_O14975 [extracellular] -> ATP [peroxisome] + CoA [peroxisome] + phytanic acid [peroxisome] | several | - | SLC27A2 | -
RE3147R (No1) | (4Z,7Z,10Z,13Z,16Z,19Z)-docosahexaenoyl-CoA [endoplasmic reticulum] + 3 H+ [endoplasmic reticulum] + NADPH [endoplasmic reticulum] + 3.8052e-06 prot_Q9BW60 [extracellular] -> (7Z,10Z,13Z,16Z)-docosatetraenoyl-CoA [endoplasmic reticulum] + NADP+ [endoplasmic reticulum] | several | - | ELOVL1 | -
RE3147R (reversible) (No1) | (7Z,10Z,13Z,16Z)-docosatetraenoyl-CoA [endoplasmic reticulum] + NADP+ [endoplasmic reticulum] + 1.4172e-07 prot_Q9BW60 [extracellular] -> (4Z,7Z,10Z,13Z,16Z,19Z)-docosahexaenoyl-CoA [endoplasmic reticulum] + 3 H+ [endoplasmic reticulum] + NADPH [endoplasmic reticulum] | several | - | ELOVL1 | -

Subsystem: Fatty acid oxidation